AGORA2 Staphylococcus aureus M0270: Tyrosine metabolism
Organism: Staphylococcus aureus M0270
3 reactions and 4 genes.

1. prephenate dehydrogenase (PPND), EC 1.3.1.12
   NAD+ + Prephenate -> 3-(4-hydroxyphenyl)pyruvate + CO2 + NADH  (cytosol)
   Genes: 1224924.3.1924_15.peg
   MetaNetX MNXR4402

2. Tyrosine Transaminase (TYRTA), EC 2.6.1.1, 2.6.1.5, 2.6.1.57, 2.6.1.9
   2-Oxoglutarate + L-tyrosine <-> 3-(4-hydroxyphenyl)pyruvate + L-glutamate  (cytosol)
   Genes: 1224924.3.1223_17.peg or 1224924.3.2540_21.peg
   KEGG R00734; MetaNetX MNXR105000

3. PrephenateNADP+ oxidoreductase(decarboxylating) (PPND2), EC 1.3.1.13
   NADP+ + Prephenate -> 3-(4-hydroxyphenyl)pyruvate + CO2 + NADPH  (cytosol)
   Genes: B957_RS14525
   MetaNetX MNXR4403